One subsystem of SRR9220644.asm1 (Gibbons-Lab/2021_microbiome_course_data), a genome-scale metabolic model of an organism or community that the file does not name: 9 reactions and 7 genes.
The model file names no subsystems; reactions are grouped by the subsystem or pathway that their identifiers have in BiGG, VMH, KEGG or MetaCyc, so a group may be only a fragment of its pathway.

1. Allantoinase, EC 3.5.2.5
   Allantoin + H2O -> Allantoate + H+  (cytosol)
   Genes: k141_169_7

2. Carbamate kinase, EC 2.7.2.2
   ATP + CO2 + Ammonium <-> ADP + Carbamoyl phosphate + 2 H+  (cytosol)
   Genes: k141_111_35

3. Glutamate dehydrogenase (NAD), EC 1.4.1.2, 1.4.1.3, 1.4.1.4
   L-Glutamate + H2O + NAD+ <-> 2-Oxoglutarate + 2 H+ + NADH + Ammonia  (cytosol)
   Genes: k141_114_2

4. Carboxylic acid dissociation
   CO2 + H2O <-> Carbonic acid  (cytosol)
   Genes: k141_161_2

5. NADH:flavorubredoxin oxidoreductase, EC 1.7.1.14
   H+ + NADH + 2 Nitric oxide -> H2O + Nitrous oxide + NAD+  (cytosol)
   Genes: k141_168_22 or k141_48_33

6. Nitrite Reductase (NADPH), EC 1.7.1.4
   5 H+ + 3 NADPH + Nitrite -> 2 H2O + 3 NADP+ + Ammonium  (cytosol)
   Genes: k141_168_22 or k141_48_72

7. Nitrite reductase (NADH)
   4 H+ + 3 NADH + Nitrite -> H2O + 3 NAD+ + Ammonium hydroxide  (cytosol)
   Genes: k141_48_72

8. Nitrite reductase (NADPH), EC 1.7.1.4
   4 H+ + 3 NADPH + Nitrite -> H2O + 3 NADP+ + Ammonium hydroxide  (cytosol)
   Genes: k141_48_72

9. Ureidoglycolate hydrolase, EC 3.5.1.116, 3.5.3.19
   H2O + 2 H+ + (-)-Ureidoglycolate -> CO2 + Glyoxylate + 2 Ammonium  (cytosol)

Genes: k141_169_7, k141_111_35, k141_114_2, k141_161_2, k141_168_22, k141_48_33, k141_48_72

Subsystem: Nitrogen metabolism